AGORA2 Escherichia coli KTE235: Methionine and cysteine metabolism
Organism: Escherichia coli KTE235
30 reactions and 39 genes.

1. homoserine O-succinyltransferase, EC 2.3.1.46
   L-homoserine + Succinyl-CoA -> Coenzyme A + O-Succinyl-L-homoserine  (cytosol)
   Genes: 1181779.3.4131.peg

2. O-succinylhomoserine lyase reversible, EC 4.2.99.9
   L-cysteine + O-Succinyl-L-homoserine <-> L-cystathionine + proton + Succinate  (cytosol)
   Genes: WP_001309892.1 or A195_RS05390

3. cystathionine b-lyase, EC 4.4.1.8
   L-cystathionine + Water -> L-homocysteine + Ammonium + Pyruvate  (cytosol)
   Genes: 1181779.3.3076_18.peg

4. Adenosylhomocysteinase, EC 3.3.1.1
   S-Adenosyl-L-homocysteine + Water <-> Adenosine + L-homocysteine  (cytosol)
   Genes: WP_001007148.1

5. Cystathionine Beta-Synthase, EC 4.2.1.22
   L-homocysteine + L-serine -> L-cystathionine + Water  (cytosol)
   Genes: 1181779.3.2260_5.peg or 1181779.3.2266_5.peg

6. Methionine Synthase, EC 2.1.1.13
   5-Methyltetrahydrofolate + L-homocysteine -> proton + L-methionine + 5,6,7,8-Tetrahydrofolate  (cytosol)
   Genes: 1181779.3.4137.peg

7. Methionine Adenosyltransferase, EC 2.5.1.6
   ATP + Water + L-methionine -> S-Adenosyl-L-methionine + hydrogenphosphate + Diphosphate  (cytosol)
   Genes: A195_RS10810

8. Methyltransferase, EC 2.1.1.-
   5 Methyltetrahydropteroyltri L glutamate + S-Adenosyl-L-homocysteine + proton <-> S-Adenosyl-L-methionine + Tetrahydropteroyltri L glutamate  (cytosol)
   Genes: A195_RS05920 or WP_000153949.1

9. S-adenosyl-L-methionine:(S)-coclaurine-N-methyltransferase
   S-Adenosyl-L-methionine + (S)-Coclaurine <-> S-Adenosyl-L-homocysteine + proton + (S)-N-Methylcoclaurine  (cytosol)
   Genes: A195_RS18530 or WP_001286583.1

10. S-adenosylhomocysteine nucleosidase reversible, EC 3.2.2.9
   S-Adenosyl-L-homocysteine + Water <-> Adenine + S-Ribosyl-L-homocysteine  (cytosol)
   Genes: A195_RS02170 and A195_RS02170

11. S-ribosylhomocysteine cleavage enzyme, EC 4.4.1.21
   S-Ribosyl-L-homocysteine -> 4,5-dihydroxy-2,3-pentanedione + L-homocysteine  (cytosol)
   Genes: A195_RS12160 or WP_001130211.1

12. 5 methyltetrahydropteroyltriglutamate homocysteine S methyltransferase, EC 2.1.1.14
   5 Methyltetrahydropteroyltri L glutamate + L-homocysteine -> L-methionine + Tetrahydropteroyltri L glutamate  (cytosol)
   Genes: 1181779.3.3950_18.peg

13. methionine g lyase, EC 4.4.1.11
   Water + L-methionine -> 2-Oxobutanoate + Methanethiol + Ammonium  (cytosol)
   Genes: A195_RS16480

14. O-succinylhomoserine lyase (elimination), reversible, EC 4.2.99.9
   Water + O-Succinyl-L-homoserine <-> 2-Oxobutanoate + proton + Ammonium + Succinate  (cytosol)
   Genes: WP_001309892.1 or A195_RS05390

15. L-methionine methanethiol-lyase
   L-methionine <-> 2-Aminobut-2-enoate + Methanethiol  (cytosol)
   Genes: A195_RS16480

16. L-methionine-S-oxide reductase, reversible, EC 1.8.4.13, 1.8.4.14
   L-Methionine Sulfoxide + Reduced thioredoxin <-> Water + L-methionine + Oxidized thioredoxin  (cytosol)
   Genes: A195_RS03985

17. cysteine synthase (Thiosulfate), EC 2.5.1.47
   O-Acetyl-L-serine + Reduced thioredoxin + thiosulfate(2-) <-> Acetate + L-cysteine + proton + Sulfite + Oxidized thioredoxin  (cytosol)
   Genes: A195_RS13940

18. Cysteine Desulfhydrase, EC 4.4.1.1
   L-cysteine + Water -> Hydrogen sulfide + Ammonium + Pyruvate  (cytosol)
   Genes: A195_RS10140 or WP_001513444.1

19. cysteine synthase, EC 2.5.1.47
   O-Acetyl-L-serine + Hydrogen sulfide -> Acetate + L-cysteine + proton  (cytosol)
   Genes: 1181779.3.2260_5.peg or 1181779.3.2266_5.peg

20. Cysteine Transaminase, EC 2.6.1.1, 2.6.1.3
   2-Oxoglutarate + L-cysteine <-> L-glutamate + 3-mercaptopyruvate  (cytosol)
   Genes: WP_000612044.1

21. 2-keto-4-methylthiobutyrate transamination, EC 2.6.1.5, 2.6.1.57
   2-keto-4-methylthiobutyrate + L-glutamate -> 2-Oxoglutarate + L-methionine  (cytosol)
   Genes: A195_RS23605

22. 3-Mercaptopyruvate:Cyanide Sulfurtransferase, EC 2.8.1.2
   3-mercaptopyruvate + Sulfite -> Pyruvate + thiosulfate(2-)  (cytosol)
   Genes: A195_RS22515 or WP_000951213.1

23. 3-sulfolactate bisulfite-lyase
   3-Sulfolactate <-> proton + Pyruvate + Sulfite  (cytosol)
   Genes: WP_001237796.1 or A195_RS17800

24. 3-Mercaptolactate:NAD+ Oxidoreductase, EC 1.1.1.27
   3-Mercaptolactate + Nicotinamide adenine dinucleotide <-> proton + 3-mercaptopyruvate + Nicotinamide adenine dinucleotide - reduced  (cytosol)
   Genes: A195_RS07085

25. 3-Mercaptopyruvate Sulfurtransferase, EC 2.8.1.2
   hydrogen cyanide + 3-mercaptopyruvate -> proton + Pyruvate + thiocyanate  (cytosol)
   Genes: WP_000951213.1 or A195_RS22515

26. O-Acetyl-L-homoserine succinate-lyase (adding cysteine), EC 2.5.1.48
   O-Acetyl-L-homoserine + L-cysteine -> Acetate + L-cystathionine + proton  (cytosol)
   Genes: 1181779.3.4065.peg

27. S-adenosyl-L-methionine:S-adenosyl-L-methionine 3-amino-3-carboxypropyltransferase
   3 S-Adenosyl-L-methionine <-> 3 5-Methylthioadenosine + 4 proton + Nicotianamine  (cytosol)
   Genes: A195_RS13940

28. RE3009C
   Phosphoadenosine phosphosulfate + Reduced thioredoxin -> 2 proton + adenosine 3,5-bismonophosphate(4-) + Sulfite + Oxidized thioredoxin  (cytosol)
   Genes: (unknown gene and A195_RS11795) or (WP_000526517.1 or WP_000213028.1 or WP_000534641.1)

29. Serine acetyltransferase (EC 2.3.1.30)
   Acetyl-CoA + L-serine -> O-Acetyl-L-serine + Coenzyme A  (cytosol)
   Genes: 1181779.3.3722_1.peg or 1181779.3.4984_4.peg

30. L-Serine Ammonia-Lyase Ec:4.3.1.17
   L-serine -> Ammonium + Pyruvate  (cytosol)
   Genes: (A195_RS09645 or A195_RS16995 or A195_RS11620) and (A195_RS16995 or A195_RS11620 or A195_RS09645)

Genes: A195_RS05920, WP_000153949.1, WP_001007148.1, A195_RS02170, A195_RS18530, WP_001286583.1, A195_RS13940, A195_RS10140, WP_001513444.1, 1181779.3.2260_5.peg, 1181779.3.2266_5.peg, WP_000612044.1, 1181779.3.3076_18.peg, A195_RS22515, WP_000951213.1, 1181779.3.4131.peg, A195_RS07085, A195_RS10810, 1181779.3.4065.peg, A195_RS16480, 1181779.3.4137.peg, A195_RS03985, 1181779.3.3950_18.peg, A195_RS11795, WP_000526517.1, WP_000213028.1, WP_000534641.1, A195_RS12160, WP_001130211.1, 1181779.3.3722_1.peg, 1181779.3.4984_4.peg, WP_001309892.1, A195_RS05390, WP_001237796.1, A195_RS17800, A195_RS23605, A195_RS09645, A195_RS16995, A195_RS11620